Propanoate metabolism in Brevibacillus laterosporus
Subsystem of Brevibacillus_laterosporus_GI-9_SEED_model (opencobra/COBRA.papers), a genome-scale metabolic model of Brevibacillus laterosporus. It holds 10 reactions and 10 genes.
The model file names no subsystems; reactions are grouped by the subsystem or pathway that their identifiers have in BiGG, VMH, KEGG or MetaCyc, so a group may be only a fragment of its pathway.

1. 2S 3R 3 hydroxybutane 1 2 3 tricarboxylate pyruvate lyase succinate forming, EC 4.1.3.30
   Methylisocitrate <=> Pyruvate + Succinate  (cytosol_0)
   Genes: BLGI_RS13995

2. propanoyl CoA formate C propanoyltransferase, EC 2.3.1.-, 2.3.1.54
   CoA + 2-Oxobutyrate <=> Formate + Propionyl-CoA  (cytosol_0)
   Genes: BLGI_RS00880

3. propanoyl CoA oxaloacetate C propanoyltransferase thioester hydrolysing 1 carboxyethyl forming, EC 2.3.3.5, 4.1.3.31
   H2O + Oxaloacetate + Propionyl-CoA => CoA + H+ + 2-Methylcitrate  (cytosol_0)
   Genes: BLGI_RS13985

4. 2-Hydroxybutane-1,2,3-tricarboxylate hydro-lyase, EC 4.2.1.79
   2-Methylcitrate <=> H2O + cis-2-Methylaconitate  (cytosol_0)
   Genes: BLGI_RS13990

5. Propanoate:CoA ligase (ADP-forming), EC 6.2.1.13
   ATP + CoA + Propionate <=> ADP + Phosphate + Propionyl-CoA  (cytosol_0)
   Genes: unknown gene and BLGI_RS15560

6. glycerone phosphate phosphate lyase methylglyoxal forming, EC 4.2.3.3
   Glycerone-phosphate => Phosphate + 2-Oxopropanal  (cytosol_0)
   Genes: BLGI_RS09185

7. ATP propanoate adenylyltransferase, EC 6.2.1.1, 6.2.1.17
   PPi + Propionyladenylate => ATP + Propionate  (cytosol_0)
   Genes: BLGI_RS15560

8. ATP propanoate phosphotransferase, EC 2.7.2.1, 2.7.2.15
   ATP + Propionate <=> ADP + Propionyl phosphate  (cytosol_0)
   Genes: BLGI_RS07305 or BLGI_RS19325

9. Propionyladenylate CoA propionyltransferase, EC 6.2.1.1, 6.2.1.17
   CoA + Propionyladenylate => AMP + H+ + Propionyl-CoA  (cytosol_0)
   Genes: BLGI_RS15560

10. Acetoacetyl-CoA:acetate CoA-transferase, EC 2.8.3.-, 2.8.3.8
   Acetate + Acetoacetyl-CoA <=> Acetyl-CoA + Acetoacetate  (cytosol_0)
   Genes: BLGI_RS15495 and BLGI_RS15490

Genes: BLGI_RS13985, BLGI_RS13995, BLGI_RS00880, BLGI_RS09185, BLGI_RS15560, BLGI_RS13990, BLGI_RS07305, BLGI_RS19325, BLGI_RS15495, BLGI_RS15490